Phosphate and sulfur in an organism or community that the file does not name
Subsystem of ST32122_grampos_2022gapclosed (jeremymchacon/comets_protocols), a genome-scale metabolic model of an organism or community that the file does not name. It holds 8 reactions and 2 genes.
The model file names no subsystems; reactions are grouped by the subsystem or pathway that their identifiers have in BiGG, VMH, KEGG or MetaCyc, so a group may be only a fragment of its pathway.

- O2 + Ethanesulfonate + Flavin mononucleotide reduced => Acetaldehyde + FMN + H+ + H2O + Sulfite in the cytosol. FMN dependent monooxygenase  ethanesulfonate, encoded by ST2767721531.
- 4 H+ + 3 Nicotinamide adenine dinucleotide phosphate - reduced + Sulfite => 3 H2O + Hydrogen sulfide + 3 Nicotinamide adenine dinucleotide phosphate in the cytosol. Sulfite reductase  NADPH2 (EC 1.8.1.2), encoded by ST2767712693.
- Methanesulfonate + O2 + Flavin mononucleotide reduced => Formaldehyde + FMN + H+ + H2O + Sulfite in the cytosol. FmnRD dependent monooxygenase  methanesulfonate, encoded by ST2767721531.
- O2 + Butanesulfonate + Flavin mononucleotide reduced => Butanal + FMN + H+ + H2O + Sulfite in the cytosol. FMN dependent monooxygenase  butanesulfonate, encoded by ST2767721531.
- O2 + Flavin mononucleotide reduced + Hexanesulfonate => FMN + H+ + H2O + Sulfite + Hexanal in the cytosol. FMN dependent monooxygenase  hexanesulfonate, encoded by ST2767721531.
- O2 + Taurine + Flavin mononucleotide reduced => FMN + H+ + H2O + Sulfite + Aminoacetaldehyde in the cytosol. FMN dependent monooxygenase  taurine, encoded by ST2767721531.
- O2 + Flavin mononucleotide reduced + Sulfoacetate => FMN + Glyoxylate + H+ + H2O + Sulfite in the cytosol. FMN dependent monooxygenase  sulfoacetate, encoded by ST2767721531.
- O2 + Flavin mononucleotide reduced + Isethionate => FMN + Glycolaldehyde + H+ + H2O + Sulfite in the cytosol. FMN dependent monooxygenase  isethionate, encoded by ST2767721531.

Genes: ST2767721531, ST2767712693